SRR9220135.asm1 (Gibbons-Lab/2021_microbiome_course_data): Purine metabolism
Organism: an organism or community that the file does not name
11 reactions and 9 genes.
The model file names no subsystems; reactions are grouped by the subsystem or pathway that their identifiers have in BiGG, VMH, KEGG or MetaCyc, so a group may be only a fragment of its pathway.

- DGDP + H+ + Phosphoenolpyruvate => DGTP + Pyruvate in the cytosol. DGTP:pyruvate 2-O-phosphotransferase, cytosol (EC 2.7.1.40), encoded by k141_115_162 or k141_255_20.
- Allantoin [extracellular space] + H+ [extracellular space] => Allantoin [cytosol] + H+ [cytosol]. Allantoin transport in via proton symport, encoded by k141_265_4.
- ATP + Reduced FMN => DATP + FMN C17H19N4O9P + H2O in the cytosol. ANTDR, encoded by k141_232_13.
- ATP + Deoxyguanosine => ADP + DGMP + H+ in the cytosol. Deoxyguanosine kinase (EC 2.7.1.113, 2.7.1.145, 2.7.1.74), encoded by k141_302_17.
- ATP + GTP + 6 H+ => AMP + PppGpp in the cytosol. GDPDPKE, encoded by k141_302_15.
- H2O + PppGpp => 8 H+ + Phosphate + Guanosine 3',5'-bis(diphosphate) in the cytosol. GDTPR, encoded by k141_151_45.
- H2O + PppGpp => GTP + 7 H+ + Diphosphate in the cytosol. PPGPPDPE, encoded by k141_302_15.
- Guanosine + H2O => Guanine + D-Ribose in the cytosol. Ribosylpyrimidine nucleosidase (EC 3.2.2.1, 3.2.2.8), encoded by k141_278_15.
- ATP + IDP <=> ADP + ITP in the cytosol. Nucleoside diphosphate kinase  ATPIDP (EC 2.7.4.6), encoded by k141_151_65.
- Reduced FMN + GTP => DGTP + FMN C17H19N4O9P + H2O in the cytosol. RNTR2_2, encoded by k141_232_13.
- DADP + H+ + Phosphoenolpyruvate => DATP + Pyruvate in the cytosol. DATP:pyruvate O2-phosphotransferase Purine metabolism EC:2.7.1.40, encoded by k141_255_20.

Genes: k141_115_162, k141_255_20, k141_265_4, k141_232_13, k141_302_17, k141_302_15, k141_151_45, k141_278_15, k141_151_65